flh2_transposed_filled_constrained (YahyaFarooqi/AntiGEM): genome-scale metabolic model of Bacillus subtilis subsp. subtilis str. 168
File flh2_transposed_filled_constrained.xml in the GitHub repository YahyaFarooqi/AntiGEM.

The model has 342 reactions, 355 metabolites and 349 genes. Metabolites by compartment: cytosol 333, extracellular space 22.
The model file names no subsystems; reactions are grouped by the subsystem or pathway that their identifiers have in BiGG, VMH, KEGG or MetaCyc, so a group may be only a fragment of its pathway.

Subsystems (reactions, genes):
- Lipids: 28, 21
- Nucleotide Salvage Pathway: 26, 25
- Cofactor and Prosthetic Group Biosynthesis: 24, 24
- Exchange and demand reactions: 17, 0
- Membrane Lipid Metabolism: 17, 10
- Purine and Pyrimidine Biosynthesis: 17, 16
- Cell Envelope Biosynthesis: 17, 18
- Valine, leucine, and isoleucine metabolism: 13, 13
- Transport: 12, 19
- Tyrosine, Tryptophan, and Phenylalanine Metabolism: 12, 13
- Glycolysis / Gluconeogenesis: 10, 14
- Arginine and proline metabolism: 10, 15
- Amino acids and related molecules: 9, 10
- Threonine and Lysine Metabolism: 9, 11
- Cell wall: 9, 13
- Folate Metabolism: 8, 10
- Transport, extracellular: 8, 4
- Fatty acid synthesis: 7, 9
- Histidine metabolism: 6, 6
- Methionine Metabolism: 6, 6
- Pentose phosphate pathway: 6, 5
- Fatty Acid Degradation: 5, 9
- Citric Acid Cycle: 5, 10
- Alternate Carbon Metabolism: 5, 4
- Alanine and Aspartate Metabolism: 4, 6
- Glycine and Serine Metabolism: 4, 4
- Nucleotides and nucleic acids: 4, 6
- Membrane bioenergetics: 3, 10
- Valine, leucine and isoleucine degradation: 3, 4
- Pyruvate metabolism: 2, 2
- Coenzymes and prosthetic groups: 2, 2
- Biomass and maintenance functions: 2, 0
- Oxidative Phosphorylation: 2, 12
- Nucleotide Metabolism: 2, 2
- Purine metabolism: 2, 2
- Terpenoid backbone biosynthesis: 2, 0
- Teichoic acid biosynthesis: 2, 3
- Glutamate metabolism: 2, 3
- Anaplerotic Reactions: 2, 2
- Ubiquinone and other terpenoid-quinone biosynthesis: 1, 1
- Methane metabolism: 1, 4
- Carbohydrate Metabolism: 1, 1
- Sulfur metabolism: 1, 1
- Alternate Carbon, Butanediol Metabolism: 1, 7
- Purine metabolism (De novo): 1, 2
- Glycerolipid metabolism: 1, 2
- ROS Detoxification: 1, 3
- Cholesterol metabolism: 1, 0
- Folate biosynthesis: 1, 1
- Butanoate metabolism: 1, 0
- Glycerophospholipid metabolism: 1, 1
- Pyrimidine metabolism: 1, 1
- Nucleotides: 1, 1
- Carbohydrates and related molecules: 1, 3
- Phosphate and sulfur: 1, 2
- Aminosugars metabolism: 1, 2
- Glyoxylate and dicarboxylate metabolism: 1, 3

Biomass reaction B subtilis biomass  demand: 0.000367 10-Formyltetrahydrofolate + 0.266902 L-Alanine + 0.00467 AMP + 0.193021 L-Arginine + 0.147987 L-Asparagine + 0.148014 L-Aspartate + 105.053 ATP + 0.003205 Calcium + 5e-06 Cardiolipin B subtilis + 0.000251 CDP + 0.001042 CMP + 0.038902 CTP + 0.05699 L-Cysteine + 0.00011 Diglucosyl 1 2 diacylglycerol + 0.022982 DATP + 0.01738 DCTP + 0.017398 DGTP + 0.022899 DTTP + 0.00345 Iron (Fe3+) + 0.00018 GDP + 0.260335 L-Glutamine + 0.260378 L-Glutamate + 0.408288 Glycine + 0.000503 GMP + 0.003624 Glycerol teichoic acid n45 unlinked unsubstituted + 0.002347 Glycerol teichoic acid n45 unlinked D ala substituted + 0.001819 Glycerol teichoic acid n45 unlinked glucose substituted + 0.062667 GTP + 105 H2O + 0.081739 L-Histidine + 0.269905 L-Isoleucine + 0.706312 Potassium + 0.346445 L-Leucine + 7e-06 Lipoteichoic acid n24 linked glucose substituted + 6e-06 Lipoteichoic acid n24 linked N acetyl D glucosamine + 1.8e-05 Lipoteichoic acid n24 linked D alanine substituted + 1.5e-05 Lipoteichoic acid n24 linked unsubstituted + 0.323093 L-Lysine + 2.2e-05 Lysylphophatidylglycerol + 8.6e-05 Monoglucosyl 1 2 diacylglycerol + 0.113326 L-Methionine + 0.101714 Magnesium + 0.000266 Menaquinol 7 + 0.016164 Nicotinamide adenine dinucleotide + 0.000934 Nicotinamide adenine dinucleotide phosphate + 0.000216 Nicotinamide adenine dinucleotide phosphate - reduced + 0.101817 Peptidoglycan subunit of Bacillus subtilis + 0.000176 Phosphatidylglycerol B subtils + 0.175939 L-Phenylalanine + 0.000918 Diphosphate + 0.160642 L-Proline + 0.00056 Phosphatidylethanolamine B subtilis + 0.216213 L-Serine + 6.6e-05 Triglucosyl 1 2 diacylglycerol + 0.003112 Minor teichoic acid acetylgalactosamine glucose phosphate n30 + 0.186317 L-Threonine + 0.054336 L-Tryptophan + 0.110824 L-Tyrosine + 0.041501 UTP + 0.306734 L-Valine => 104.997 ADP + 105 H+ + 104.986 Phosphate